Pathway: Sulfur cycle - Aeribacillus composti
KEGG pathway acop01320
Organism: Aeribacillus composti (Prokaryotes > Bacteria > Bacilli > Aeribacillus)
Derived from the reference map by orthology, which does not show that the pathway is active here.
Class: Pathway map

Sulfur is one of the six most common chemical elements CHNOPS that constitute living organisms. This map shows a biogeochemical cycle of sulfur compounds and how different microorganisms are responsible for chemical transformations under different environments including atmospheric, hydrospheric and lithospheric environments. Details of chemical reactions and responsible enzymes are shown in map00920 for Sulfur metabolism. Here chemical transformations are represented by KEGG modules, including sulfur reduction from elemental sulfur to hydrogen sulfide by sulfur-reducing bacteria and archaea, sulfide oxidation from hydrogen sulfide to elemental sulfur by sulfur-oxidizing phototrophs, sulfur oxidataion from thiosulfate to sulfate by sulfur-oxidizing chemotrophs, dissimilatory sulfate reduction by sulfate-reducing bacteria and archaea, and assimilatory sulfate reduction by both prokaryotes and eukaryotes excluding animals.

## Assimilatory sulfate reduction, sulfate => H2S (module M00176, partly present)
Step 1: Sulfate => Adenylyl sulfate. ATP + Sulfate <=> Diphosphate + Adenylyl sulfate (R00529, EC 2.7.7.4). Catalysed by sulfate adenylyltransferase: sat (RI196_11045).
Step 2: Adenylyl sulfate => 3'-Phosphoadenylyl sulfate. ATP + Adenylyl sulfate <=> ADP + 3'-Phosphoadenylyl sulfate (R00509, EC 2.7.1.25). Catalysed by adenylylsulfate kinase: cysC (RI196_11040).
Step 3: 3'-Phosphoadenylyl sulfate => Sulfite. Thioredoxin + 3'-Phosphoadenylyl sulfate <=> Thioredoxin disulfide + Sulfite + Adenosine 3',5'-bisphosphate (R02021, EC 1.8.4.8). Catalysed by phosphoadenosine phosphosulfate reductase: RI196_11050.
Step 4: Sulfite => Hydrogen sulfide. Reaction R00858 or R00859. No gene is listed for this step.

## Further reactions
Hydrogen sulfide => L-Cysteine. O-Acetyl-L-serine + Hydrogen sulfide <=> L-Cysteine + Acetate (R00897, EC 2.5.1.47). Catalysed by cysteine synthase: cysK (RI196_00400), cysK (RI196_04970).

## Other genes on the map
RI196_15195: DoxX family membrane protein [K16937; EC 1.8.5.2]

## Modules complete in this genome
Cysteine biosynthesis, serine => cysteine (M00021)
